Vitamin B6 metabolism - Bifidobacterium bifidum BGN4
KEGG pathway bbf00750
Organism: Bifidobacterium bifidum BGN4 (Prokaryotes > Bacteria > Actinomycetota > Bifidobacterium)
The steps and any description are KEGG's general ones. This genome's genes are matched to them by orthology.
Class: Metabolism > Metabolism of cofactors and vitamins

## Reactions
- 2-Oxo-3-hydroxy-4-phosphobutanoate <=> O-Phospho-4-hydroxy-L-threonine. O-Phospho-4-hydroxy-L-threonine + 2-Oxoglutarate <=> 2-Oxo-3-hydroxy-4-phosphobutanoate + L-Glutamate (R05085, EC 2.6.1.52). Catalysed by phosphoserine aminotransferase: BBB_1466.
- D-Ribose 5-phosphate + D-Glyceraldehyde 3-phosphate + L-Glutamine => Pyridoxal phosphate. D-Ribose 5-phosphate + D-Glyceraldehyde 3-phosphate + L-Glutamine <=> Pyridoxal phosphate + L-Glutamate + 3 H2O + Orthophosphate (R10089, EC 4.3.3.6). Catalysed by pyridoxal 5'-phosphate synthase pdxS subunit: pdxS (BBB_0354); pyridoxal 5'-phosphate synthase pdxT subunit: pdxT (BBB_0355).
- O-Phospho-4-hydroxy-L-threonine => 4-Hydroxy-L-threonine. O-Phospho-4-hydroxy-L-threonine + H2O <=> 4-Hydroxy-L-threonine + Orthophosphate (R05086, EC 4.2.3.1). Catalysed by threonine synthase: thrC (BBB_1057).
- Pyridoxine <=> Pyridoxal. Pyridoxine + NADP+ <=> Pyridoxal + NADPH + H+ (R01708, EC 1.1.1.65). Catalysed by pyridoxine 4-dehydrogenase: yccK (BBB_1598).
- Pyridoxal => Pyridoxal phosphate. ATP + Pyridoxal <=> ADP + Pyridoxal phosphate (R00174, EC 2.7.1.35). Catalysed by pyridoxine kinase: pdxK (BBB_1152).
- Pyridoxine => Pyridoxine phosphate. ATP + Pyridoxine <=> ADP + Pyridoxine phosphate (R01909, EC 2.7.1.35). Catalysed by pyridoxine kinase: pdxK.
- Pyridoxamine => Pyridoxamine phosphate. ATP + Pyridoxamine <=> ADP + Pyridoxamine phosphate (R02493, EC 2.7.1.35). Catalysed by pyridoxine kinase: pdxK.

## Modules complete in this genome
- Pyridoxal phosphate biosynthesis, R5P + glyceraldehyde-3P + glutamine => pyridoxal-P (M00916)
